B_wexlerae (DriesClose/Validation-PaRMMoSaHN): L-lysine biosynthesis II
Organism: an organism or community that the file does not name
7 reactions and 7 genes.

reaction | equation | compartment | EC | gene rule | PMID
ATP:L-aspartate 4-phosphotransferase | ATP + L-Aspartate <=> ADP + 4-Phospho-L-aspartate | cytosol | 2.7.2.4 | KMAKEL_11755 | -
L-Aspartate-4-semialdehyde:NADP+ oxidoreductase (phosphorylating) | Phosphate + NADP + L-Aspartate4-semialdehyde <=> H+ + NADPH + 4-Phospho-L-aspartate | cytosol | 1.2.1.11 | KMAKEL_01320 | -
L-Aspartate-4-semialdehyde hydro-lyase (adding pyruvate and cyclizing) | Pyruvate + L-Aspartate4-semialdehyde => H2O + H+ + (2S,4S)-4-Hydroxy-2,3,4,5-tetrahydrodipicolinate | cytosol | 4.3.3.7, 4.2.1.52 | KMAKEL_11685 | -
2,3,4,5-Tetrahydrodipicolinate:NAD+ oxidoreductase | H+ + NADH + (2S,4S)-4-Hydroxy-2,3,4,5-tetrahydrodipicolinate => H2O + NAD + tetrahydrodipicolinate | cytosol | 1.17.1.8, 1.3.1.26 | KMAKEL_11690 | -
2,3,4,5-Tetrahydrodipicolinate:NADP+ oxidoreductase | H+ + NADPH + (2S,4S)-4-Hydroxy-2,3,4,5-tetrahydrodipicolinate => H2O + NADP + tetrahydrodipicolinate | cytosol | 1.17.1.8, 1.3.1.26 | KMAKEL_11690 | -
LL-2,6-Diaminoheptanedioate 2-epimerase | LL-2,6-Diaminopimelate <=> meso-2,6-Diaminopimelate | cytosol | 5.1.1.7 | KMAKEL_11735 or KMAKEL_12710 | -
meso-2,6-diaminoheptanedioate carboxy-lyase (L-lysine-forming) | H+ + meso-2,6-Diaminopimelate => CO2 + L-Lysine | cytosol | 4.1.1.20 | KMAKEL_00585 | -

Genes: KMAKEL_00585, KMAKEL_11755, KMAKEL_01320, KMAKEL_11685, KMAKEL_11735, KMAKEL_12710, KMAKEL_11690